Glutathione metabolism in an organism or community that the file does not name
Subsystem of SRR9220541.asm1 (Gibbons-Lab/2021_microbiome_course_data), a genome-scale metabolic model of an organism or community that the file does not name. It holds 3 reactions and 4 genes.
The model file names no subsystems; reactions are grouped by the subsystem or pathway that their identifiers have in BiGG, VMH, KEGG or MetaCyc, so a group may be only a fragment of its pathway.

1. Glutathione peroxidase, EC 1.11.1.9
   2 Reduced glutathione + Hydrogen peroxide → Oxidized glutathione + 2 H2O  (extracellular space)
   Genes: k141_176_19
   Rhea 16833, 16834; KEGG R00274; MetaNetX MNXR100446

2. Glutathione peridoxase, EC 1.11.1.9
   2 Reduced glutathione + Hydrogen peroxide → Oxidized glutathione + 2 H2O  (cytosol)
   Genes: k141_176_19 or k141_249_22 or k141_279_41
   Rhea 16833, 16834; KEGG R00274; MetaNetX MNXR100446

3. Glutathione hydralase (periplasmic), EC 3.4.19.13
   Reduced glutathione + H2O → Cys Gly + L-Glutamate  (cytosol)
   Genes: k141_185_105
   Rhea 28807, 28808; KEGG R00494; MetaNetX MNXR100136

Genes: k141_176_19, k141_249_22, k141_279_41, k141_185_105